997879.7 (emmamglass/PATHGENN): Primary bile acid biosynthesis
Organism: Bacteroides fragilis CL03T12C07
4 reactions and 1 gene.
The model file names no subsystems; reactions are grouped by the subsystem or pathway that their identifiers have in BiGG, VMH, KEGG or MetaCyc, so a group may be only a fragment of its pathway.
The model names genes by KEGG entries, such as adp:NCTC12871_00060. These are probably homologs, not this organism's own genes.

- Glycochenodeoxycholate + H2O <=> Chenodiol + Glycine in the cytosol. Glycochenodeoxycholate amidohydrolase (EC 3.5.1.24), encoded by adp:NCTC12871_00060.
- Glycocholate + H2O <=> Cholate + Glycine in the cytosol. Glycocholate amidohydrolase (EC 3.5.1.24), encoded by adp:NCTC12871_00060.
- Taurocholate + H2O <=> Taurine + Cholate in the cytosol. Taurocholate amidohydrolase (EC 3.5.1.24), encoded by adp:NCTC12871_00060.
- Taurochenodeoxycholate + H2O <=> Taurine + Chenodiol in the cytosol. chenodeoxycholoyltaurine amidohydrolase (EC 3.5.1.24, 3.5.1.74), encoded by adp:NCTC12871_00060.